Pentose and glucuronate interconversions in Streptococcus pneumoniae serotype A19 (strain TCH8431)
Subsystem of Path2Models BMID000000140896, a genome-scale metabolic model of Streptococcus pneumoniae serotype A19 (strain TCH8431). It holds 9 reactions and 16 genes.
The model assigns no subsystems; reactions are grouped by the KEGG pathway of their KEGG reaction, so a group may be only a fragment of its pathway. Arrows are two-way because the pipeline did not curate directions.

1. D-Ribulose-5-phosphate 3-epimerase, EC 5.1.3.1
   D-xylulose 5-phosphate(2-) <-> D-ribulose 5-phosphate(2-)  (intracellular)
   Genes: HMPREF0837_12251 or MetaCyc_GH2H_2317_MONOMER or MetaCyc_GH2H_1895_MONOMER

2. D-Ribitol-5-phosphate:NAD+ 2-oxidoreductase, EC 1.1.1.137
   H(+) + NADH(2-) + D-ribulose 5-phosphate(2-) <-> D-ribitol 5-phosphate(2-) + NAD(+)  (intracellular)
   Genes: HMPREF0837_11231

3. D-Ribitol-5-phosphate:NADP+ 2-oxidoreductase, EC 1.1.1.137
   H(+) + D-ribulose 5-phosphate(2-) + NADPH <-> D-ribitol 5-phosphate(2-) + NADP(+)  (intracellular)
   Genes: HMPREF0837_11231 or MetaCyc_GH2H_1264_MONOMER

4. UDP-glucose:NAD+ 6-oxidoreductase, EC 1.1.1.22
   H2O + UDP-D-glucose(2-) + 2 NAD(+) <-> 3 H(+) + 2 NADH(2-) + UDP-alpha-D-glucuronate(3-)  (intracellular)
   Genes: HMPREF0837_10450 or MetaCyc_GH2H_480_MONOMER

5. 3-dehydro-L-gulonate-6-phosphate carboxy-lyase, EC 4.1.1.85
   H(+) + 3-dehydro-L-gulonate 6-phosphate <-> L-xylulose 5-phosphate(2-) + CO(2)  (intracellular)
   Genes: HMPREF0837_10031 or MetaCyc_GH2H_32_MONOMER

6. L-ribulose-5-phosphate 3-epimerase, EC 5.-.-.-, 5.1.3.1, 5.1.3.22
   L-xylulose 5-phosphate(2-) <-> L-ribulose 5-phosphate(2-)  (intracellular)
   Genes: HMPREF0837_10030 or MetaCyc_GH2H_31_MONOMER

7. L-ribulose-5-phosphate 4-epimerase, EC 5.1.3.4
   D-xylulose 5-phosphate(2-) <-> L-ribulose 5-phosphate(2-)  (intracellular)
   Genes: HMPREF0837_10029 or MetaCyc_GH2H_30_MONOMER

8. UTP:alpha-D-glucose-1-phosphate uridylyltransferase, EC 2.7.7.9
   H(+) + diphosphate(3-) + UDP-D-glucose(2-) <-> H(+) + UTP (3-) + alpha-D-glucose 1-phosphate(2-)  (intracellular)
   Genes: HMPREF0837_10089 or MetaCyc_GH2H_107_MONOMER

9. ATP:L-xylulose 1-phosphotransferase, EC 2.7.1.5
   ATP + L-Xylulose <-> ADP + L-Xylulose 1-phosphate  (intracellular)
   Genes: HMPREF0837_10170

Genes: HMPREF0837_12251, MetaCyc_GH2H_2317_MONOMER, MetaCyc_GH2H_1895_MONOMER, HMPREF0837_10031, MetaCyc_GH2H_32_MONOMER, HMPREF0837_10029, MetaCyc_GH2H_30_MONOMER, HMPREF0837_11231, MetaCyc_GH2H_1264_MONOMER, HMPREF0837_10030, MetaCyc_GH2H_31_MONOMER, HMPREF0837_10089, MetaCyc_GH2H_107_MONOMER, HMPREF0837_10450, MetaCyc_GH2H_480_MONOMER, HMPREF0837_10170